One subsystem of AGORA2 Acinetobacter baumannii OIFC047, a genome-scale metabolic model of Acinetobacter baumannii OIFC047, version 2.01: 181 reactions and 22 genes (part 1 of 2).

- 14-methyl-hexa-decanoyl-ACP + CoA <=> acyl carrier protein + fa12coa,Anteiso-C17:0 CoA Anteisoheptadecanoyl-CoA in the cytosol. 14-methyl-hexa-decanoyl-ACP[acyl-carrier-protein] transferase (EC 2.3.1.180), encoded by ACIN5047_RS09565 or ACIN5047_RS06235.
- 2-methylbutanoyl-CoA(4-) + acyl carrier protein <=> 2-methylbutanoyl-ACP,2-methylbutyryl-ACP + CoA in the cytosol. 2-methylbutanoyl-CoA[acyl-carrier-protein] transferase (EC 2.3.1.180), encoded by ACIN5047_RS06235 or ACIN5047_RS09565.
- 12-methyl-tetra-decanoyl-ACP + CoA <=> acyl carrier protein + fa4coa,Anteiso-C15:0 CoA Anteisopentadecanoyl-CoA in the cytosol. 12-methyl-tetra-decanoyl-ACP[acyl-carrier-protein] transferase (EC 2.3.1.180), encoded by ACIN5047_RS06235 or ACIN5047_RS09565.
- acyl carrier protein + isobutyryl-CoA(4-) <=> 2-methylpropionyl-ACP,isobutyryl-ACP + CoA in the cytosol. 2-methylpropionyl-CoA[acyl-carrier-protein] transferase (EC 2.3.1.180), encoded by ACIN5047_RS09565 or ACIN5047_RS06235.
- 14-methyl-pentadecanoyl-ACP + CoA <=> acyl carrier protein + fa6coa,Iso-C16:0 CoA Isohexadecanoyl-CoA in the cytosol. 14-methyl-pentadecanoyl-ACP[acyl-carrier-protein] transferase (EC 2.3.1.180), encoded by ACIN5047_RS06235 or ACIN5047_RS09565.
- 15-methyl-hexa-decanoyl-ACP + CoA <=> acyl carrier protein + fa11coa, Iso-C17:0 CoA Isoheptadecanoyl-CoA in the cytosol. 15-methyl-hexa-decanoyl-ACP[acyl-carrier-protein] transferase (EC 2.3.1.180), encoded by ACIN5047_RS09565 or ACIN5047_RS06235.
- 13-methyl-tetra-decanoyl-ACP + CoA <=> acyl carrier protein + fa3coa,Iso-C15:0 CoA Isopentadecanoyl-CoA in the cytosol. 13-methyl-tetra-decanoyl-ACP[acyl-carrier-protein] transferase (EC 2.3.1.180), encoded by ACIN5047_RS09565 or ACIN5047_RS06235.
- 12-methyl-tridecanoyl-ACP + CoA <=> acyl carrier protein + fa1coa,Iso-C14:0 CoA Isotetradecanoyl-CoA in the cytosol. 12-methyl-tridecanoyl-ACP[acyl-carrier-protein] transferase (EC 2.3.1.180), encoded by ACIN5047_RS09565 or ACIN5047_RS06235.
- acyl carrier protein + Isovaleryl-CoA <=> 3-methylbutanoyl-ACP,isovaleryl-ACP + CoA in the cytosol. 3-methylbutanoyl-CoA[acyl-carrier-protein] transferase (EC 2.3.1.180), encoded by ACIN5047_RS06235 or ACIN5047_RS09565.
- CoA + Palmitoyl-ACP (n-C16:0ACP) <=> acyl carrier protein + Palmitoyl-CoA (n-C16:0CoA) in the cytosol. hexadecanoyl-ACP[acyl-carrier-protein] transferase (EC 2.3.1.180), encoded by ACIN5047_RS06235 or ACIN5047_RS09565.
- CoA + Octadecanoyl-ACP (n-C18:0ACP) <=> acyl carrier protein + Stearoyl-CoA (n-C18:0CoA) in the cytosol. stearyl-ACP[acyl-carrier-protein] transferase (EC 2.3.1.180), encoded by ACIN5047_RS09565 or ACIN5047_RS06235.
- CoA + Myristoyl-ACP (n-C14:0ACP) <=> acyl carrier protein + Tetradecanoyl-CoA (n-C14:0CoA) in the cytosol. tetradecanoyl-ACP[acyl-carrier-protein] transferase (EC 2.3.1.180), encoded by ACIN5047_RS09565 or ACIN5047_RS06235.
- 1-tetradecanoyl-sn-glycerol 3-phosphate + Tetradecanoyl-CoA (n-C14:0CoA) => CoA + 1,2-ditetradecanoyl-sn-glycerol 3-phosphate in the cytosol. myristoyl-1-acylglycerol-3-phosphate O-acyltransferase (EC 2.3.1.51), encoded by ACIN5047_RS07545 or ACIN5047_RS08750.
- CTP + H+ + 1,2-ditetradecanoyl-sn-glycerol 3-phosphate => CDP-1,2-ditetradecanoylglycerol + Diphosphate in the cytosol. CDP-diacylglycerol synthetase (n-C14:0) (EC 2.7.7.41), encoded by ACIN5047_RS18870.
- CDP-1,2-ditetradecanoylglycerol + Glycerol 3-phosphate => CMP + H+ + Phosphatidylglycerophosphate (ditetradecanoyl, n-C14:0) in the cytosol. Phosphatidylglycerol synthase (n-C14:0) (EC 2.7.8.5), encoded by ACIN5047_RS10440.
- H2O + Phosphatidylglycerophosphate (ditetradecanoyl, n-C14:0) => Phosphatidylglycerol (ditetradecanoyl, n-C14:0) + phosphate in the cytosol. phosphatidylglycerol phosphate phosphatase (n-C14:0) (EC 3.1.3.27), encoded by ACIN5047_RS0104200.
- 2 Phosphatidylglycerol (ditetradecanoyl, n-C14:0) <=> cardiolipin (tetratetradecanoyl, n-C14:0) + Glycerol in the cytosol. myristoyl-cardiolipin synthase (EC 2.7.8.-), encoded by ACIN5047_RS08745.
- 2 Phosphatidylglycerol (dihexadecanoyl, n-C16:0) <=> cardiolipin (tetrahexadecanoyl, n-C16:0) + Glycerol in the cytosol. palmitoyl-cardiolipin synthase (EC 2.7.8.-), encoded by ACIN5047_RS08745.
- 2 Phosphatidylglycerol (dioctadecanoyl, n-C18:0) <=> cardiolipin (tetraoctadecanoyl, n-C18:0) + Glycerol in the cytosol. stearoyl-cardiolipin synthase (EC 2.7.8.-), encoded by ACIN5047_RS08745.
- 2 Phosphatidylglycerol (12-methyl-tetradecanoyl, anteiso-C15) <=> cardiolipin (12-methyl-tetradecanoyl, anteiso-C15) + Glycerol in the cytosol. anteisopentadecanoyl-cardiolipin synthase (EC 2.7.8.-), encoded by ACIN5047_RS08745.
- 2 Phosphatidylglycerol (14-methyl-hexadecanoyl, anteiso-C17) <=> cardiolipin (14-methyl-hexadecanoyl, anteiso-C17) + Glycerol in the cytosol. anteisoheptadecanoyl-cardiolipin synthase (EC 2.7.8.-), encoded by ACIN5047_RS08745.
- 2 Phosphatidylglycerol (12-methyltridecanoyl, iso-C14) <=> cardiolipin (12-methyl-tridecanoyl, iso-C14) + Glycerol in the cytosol. isotetradecanoyl-cardiolipin synthase (EC 2.7.8.-), encoded by ACIN5047_RS08745.
- 2 Phosphatidylglycerol (13-methyltetradecanoyl, iso-C15) <=> cardiolipin (13-methyl-tetradecanoyl, iso-C15) + Glycerol in the cytosol. isopentadecanoyl-cardiolipin synthase (EC 2.7.8.-), encoded by ACIN5047_RS08745.
- 2 Phosphatidylglycerol (14-methylpentadecanoyl, iso-C16) <=> cardiolipin (14-methyl-pentadecanoyl, iso-C16) + Glycerol in the cytosol. isohexadecanoyl-cardiolipin synthase (EC 2.7.8.-), encoded by ACIN5047_RS08745.
- 2 Phosphatidylglycerol (15-methyl-hexadecanoyl, iso-C17) <=> cardiolipin (15-methyl-hexadecanoyl, iso-C17) + Glycerol in the cytosol. isoheptadecanoyl-cardiolipin synthase (EC 2.7.8.-), encoded by ACIN5047_RS08745.
- CDP-1,2-ditetradecanoylglycerol + L-serine => CMP + H+ + phosphatidylserine (ditetradecanoyl, n-C14:0) in the cytosol. Phosphatidylserine syntase (n-C14:0) (EC 2.7.8.8), encoded by ACIN5047_RS04970.
- H+ + phosphatidylserine (ditetradecanoyl, n-C14:0) => CO2 + phosphatidylethanolamine (ditetradecanoyl, n-C14:0) in the cytosol. Phosphatidylserine decarboxylase (n-C14:0) (EC 4.1.1.65), encoded by ACIN5047_RS19740.
- 1-octadecanoyl-sn-glycerol 3-phosphate + Stearoyl-CoA (n-C18:0CoA) => CoA + 1,2-dioctadecanoyl-sn-glycerol 3-phosphate in the cytosol. stearoyl-1-acylglycerol-3-phosphate O-acyltransferase (EC 2.3.1.51), encoded by ACIN5047_RS07545 or ACIN5047_RS08750.
- CTP + H+ + 1,2-dioctadecanoyl-sn-glycerol 3-phosphate => CDP-1,2-dioctadecanoylglycerol + Diphosphate in the cytosol. CDP-diacylglycerol synthetase (n-C18:0) (EC 2.7.7.41), encoded by ACIN5047_RS18870.
- CDP-1,2-dioctadecanoylglycerol + Glycerol 3-phosphate => CMP + H+ + Phosphatidylglycerophosphate (dioctadecanoyl, n-C18:0) in the cytosol. Phosphatidylglycerol synthase (n-C18:0) (EC 2.7.8.5), encoded by ACIN5047_RS10440.
- H2O + Phosphatidylglycerophosphate (dioctadecanoyl, n-C18:0) => Phosphatidylglycerol (dioctadecanoyl, n-C18:0) + phosphate in the cytosol. phosphatidylglycerol phosphate phosphatase (n-C18:0) (EC 3.1.3.27), encoded by ACIN5047_RS0104200.
- CDP-1,2-dioctadecanoylglycerol + L-serine => CMP + H+ + phosphatidylserine (dioctadecanoyl, n-C18:0) in the cytosol. Phosphatidylserine syntase (n-C18:0) (EC 2.7.8.8), encoded by ACIN5047_RS04970.
- H+ + phosphatidylserine (dioctadecanoyl, n-C18:0) => CO2 + phosphatidylethanolamine (dioctadecanoyl, n-C18:0) in the cytosol. Phosphatidylserine decarboxylase (n-C18:0) (EC 4.1.1.65), encoded by ACIN5047_RS19740.
- 1-hexadecanoyl-sn-glycerol 3-phosphate + Palmitoyl-CoA (n-C16:0CoA) => CoA + 1,2-dihexadecanoyl-sn-glycerol 3-phosphate in the cytosol. palmitoyl-1-acylglycerol-3-phosphate O-acyltransferase (EC 2.3.1.51), encoded by ACIN5047_RS08750 or ACIN5047_RS07545.
- CTP + H+ + 1,2-dihexadecanoyl-sn-glycerol 3-phosphate => CDP-1,2-dihexadecanoylglycerol + Diphosphate in the cytosol. CDP-diacylglycerol synthetase (n-C16:0) (EC 2.7.7.41), encoded by ACIN5047_RS18870.
- CDP-1,2-dihexadecanoylglycerol + Glycerol 3-phosphate => CMP + H+ + Phosphatidylglycerophosphate (dihexadecanoyl, n-C16:0) in the cytosol. Phosphatidylglycerol synthase (n-C16:0) (EC 2.7.8.5), encoded by ACIN5047_RS10440.
- H2O + Phosphatidylglycerophosphate (dihexadecanoyl, n-C16:0) => Phosphatidylglycerol (dihexadecanoyl, n-C16:0) + phosphate in the cytosol. phosphatidylglycerol phosphate phosphatase (n-C16:0) (EC 3.1.3.27), encoded by ACIN5047_RS0104200.
- CDP-1,2-dihexadecanoylglycerol + L-serine => CMP + H+ + phosphatidylserine (dihexadecanoyl, n-C16:0) in the cytosol. Phosphatidylserine syntase (n-C16:0) (EC 2.7.8.8), encoded by ACIN5047_RS04970.
- H+ + phosphatidylserine (dihexadecanoyl, n-C16:0) => CO2 + phosphatidylethanolamine (dihexadecanoyl, n-C16:0) in the cytosol. Phosphatidylserine decarboxylase (n-C16:0) (EC 4.1.1.65), encoded by ACIN5047_RS19740.
- 1-isotetradecanoyl-sn-glycerol 3-phosphate (12-methyl-tridecanoyl, iso-C14) + fa1coa,Iso-C14:0 CoA Isotetradecanoyl-CoA => CoA + H+ + 1,2-diisotetradecanoyl-sn-glycerol 3-phosphate (12-methyl-tridecanoyl, iso-C14) in the cytosol. isotetradecanoyl-1-acylglycerol-3-phosphate O-acyltransferase (EC 2.3.1.51), encoded by ACIN5047_RS07545 or ACIN5047_RS08750.
- CTP + H+ + 1,2-diisotetradecanoyl-sn-glycerol 3-phosphate (12-methyl-tridecanoyl, iso-C14) => CDP-1,2-diisotetradecanoylglycerol (12-methyl-tridecanoyl, iso-C14) + Diphosphate in the cytosol. isotetradecanoyl-phosphatidate cytidylyltransferase (EC 2.7.7.41), encoded by ACIN5047_RS18870.
- CDP-1,2-diisotetradecanoylglycerol (12-methyl-tridecanoyl, iso-C14) + Glycerol 3-phosphate => CMP + H+ + Phosphatidylglycerophosphate (12-methyltridecanoyl, iso-C14) in the cytosol. isotetradecanoyl-CDPdiacylglycerolsn-glycerol-3-phosphate 3-phosphatidyltransferase (EC 2.7.8.5), encoded by ACIN5047_RS10440.
- H2O + Phosphatidylglycerophosphate (12-methyltridecanoyl, iso-C14) => Phosphatidylglycerol (12-methyltridecanoyl, iso-C14) + phosphate in the cytosol. isotetradecanoyl-Phosphatidylglycerophosphate phosphohydrolase (EC 3.1.3.27), encoded by ACIN5047_RS0104200.
- CDP-1,2-diisotetradecanoylglycerol (12-methyl-tridecanoyl, iso-C14) + L-serine => CMP + H+ + Phosphatidylserine (12-methyl-tridecanoyl, iso-C14) in the cytosol. isotetradecanoyl-CDPdiacylglycerol-serine O-phosphatidyltransferase (EC 2.7.8.8), encoded by ACIN5047_RS04970.
- H+ + Phosphatidylserine (12-methyl-tridecanoyl, iso-C14) => CO2 + Phosphatidylethanolamine (12-methyl-tridecanoyl, iso-C14) in the cytosol. isotetradecanoyl-phosphatidylserine decarboxylase (EC 4.1.1.65), encoded by ACIN5047_RS19740.
- Glycerol 3-phosphate + H+ + fa1coa,Iso-C14:0 CoA Isotetradecanoyl-CoA => 1-isotetradecanoyl-sn-glycerol 3-phosphate (12-methyl-tridecanoyl, iso-C14) + CoA in the cytosol. isotetradecanoyl-glycerol-3-phosphate O-acyltransferase (EC 2.3.1.15), encoded by ACIN5047_RS04590.
- 1-isopentadecanoyl-sn-glycerol 3-phosphate (13-methyl-tetradecanoyl, iso-C15) + fa3coa,Iso-C15:0 CoA Isopentadecanoyl-CoA => CoA + H+ + 1,2-diisopentadecanoyl-sn-glycerol 3-phosphate (13-methyl-tetradecanoyl, iso-C15) in the cytosol. isopentadecanoyl-1-acylglycerol-3-phosphate O-acyltransferase (EC 2.3.1.51), encoded by ACIN5047_RS07545 or ACIN5047_RS08750.
- CTP + H+ + 1,2-diisopentadecanoyl-sn-glycerol 3-phosphate (13-methyl-tetradecanoyl, iso-C15) => CDP-1,2-diisopentadecanoylglycerol (13-methyl-tetradecanoyl, iso-C15) + Diphosphate in the cytosol. isopentadecanoyl-phosphatidate cytidylyltransferase (EC 2.7.7.41), encoded by ACIN5047_RS18870.
- CDP-1,2-diisopentadecanoylglycerol (13-methyl-tetradecanoyl, iso-C15) + Glycerol 3-phosphate => CMP + H+ + Phosphatidylglycerophosphate (13-methyltetradecanoyl, iso-C15) in the cytosol. isopentadecanoyl-CDPdiacylglycerolsn-glycerol-3-phosphate 3-phosphatidyltransferase (EC 2.7.8.5), encoded by ACIN5047_RS10440.
- H2O + Phosphatidylglycerophosphate (13-methyltetradecanoyl, iso-C15) => Phosphatidylglycerol (13-methyltetradecanoyl, iso-C15) + phosphate in the cytosol. isopentadecanoyl-Phosphatidylglycerophosphate phosphohydrolase (EC 3.1.3.27), encoded by ACIN5047_RS0104200.
- CDP-1,2-diisopentadecanoylglycerol (13-methyl-tetradecanoyl, iso-C15) + L-serine => CMP + H+ + Phosphatidylserine (13-methyl-tetradecanoyl, iso-C15) in the cytosol. isopentadecanoyl-CDPdiacylglycerol-serine O-phosphatidyltransferase (EC 2.7.8.8), encoded by ACIN5047_RS04970.
- H+ + Phosphatidylserine (13-methyl-tetradecanoyl, iso-C15) => CO2 + Phosphatidylethanolamine (13-methyl-tetradecanoyl, iso-C15) in the cytosol. isopentadecanoyl-phosphatidylserine decarboxylase (EC 4.1.1.65), encoded by ACIN5047_RS19740.
- Glycerol 3-phosphate + H+ + fa3coa,Iso-C15:0 CoA Isopentadecanoyl-CoA => 1-isopentadecanoyl-sn-glycerol 3-phosphate (13-methyl-tetradecanoyl, iso-C15) + CoA in the cytosol. isopentadecanoyl-glycerol-3-phosphate O-acyltransferase (EC 2.3.1.15), encoded by ACIN5047_RS04590.
- 1-isoheptadecanoyl-sn-glycerol 3-phosphate (15-methyl-hexadecanoyl, iso-C17) + fa11coa, Iso-C17:0 CoA Isoheptadecanoyl-CoA => CoA + 1,2-diisoheptadecanoyl-sn-glycerol 3-phosphate (15-methyl-hexadecanoyl, iso-C17) in the cytosol. isoheptadecanoyl-1-acylglycerol-3-phosphate O-acyltransferase (EC 2.3.1.51), encoded by ACIN5047_RS08750 or ACIN5047_RS07545.
- CTP + H+ + 1,2-diisoheptadecanoyl-sn-glycerol 3-phosphate (15-methyl-hexadecanoyl, iso-C17) => CDP-1,2-diisoheptadecanoylglycerol (15-methyl-hexadecanoyl, iso-C17) + Diphosphate in the cytosol. isoheptadecanoyl-phosphatidate cytidylyltransferase (EC 2.7.7.41), encoded by ACIN5047_RS18870.
- CDP-1,2-diisoheptadecanoylglycerol (15-methyl-hexadecanoyl, iso-C17) + Glycerol 3-phosphate => CMP + H+ + Phosphatidylglycerophosphate (15-methyl-hexadecanoyl, iso-C17) in the cytosol. isoheptadecanoyl-CDPdiacylglycerolsn-glycerol-3-phosphate 3-phosphatidyltransferase (EC 2.7.8.5), encoded by ACIN5047_RS10440.
- H2O + Phosphatidylglycerophosphate (15-methyl-hexadecanoyl, iso-C17) => Phosphatidylglycerol (15-methyl-hexadecanoyl, iso-C17) + phosphate in the cytosol. isoheptadecanoyl-Phosphatidylglycerophosphate phosphohydrolase (EC 3.1.3.27), encoded by ACIN5047_RS0104200.
- CDP-1,2-diisoheptadecanoylglycerol (15-methyl-hexadecanoyl, iso-C17) + L-serine => CMP + H+ + Phosphatidylserine (15-methyl-hexadecanoyl, iso-C17) in the cytosol. isoheptadecanoyl-CDPdiacylglycerol-serine O-phosphatidyltransferase (EC 2.7.8.8), encoded by ACIN5047_RS04970.
- H+ + Phosphatidylserine (15-methyl-hexadecanoyl, iso-C17) => CO2 + Phosphatidylethanolamine (15-methyl-hexadecanoyl, iso-C17) in the cytosol. isoheptadecanoyl-phosphatidylserine decarboxylase (EC 4.1.1.65), encoded by ACIN5047_RS19740.
- Glycerol 3-phosphate + fa11coa, Iso-C17:0 CoA Isoheptadecanoyl-CoA => 1-isoheptadecanoyl-sn-glycerol 3-phosphate (15-methyl-hexadecanoyl, iso-C17) + CoA in the cytosol. isoheptadecanoyl-glycerol-3-phosphate O-acyltransferase (EC 2.3.1.15), encoded by ACIN5047_RS04590.
- 1-isohexadecanoyl-sn-glycerol 3-phosphate (14-methyl-pentadecanoyl, iso-C16) + fa6coa,Iso-C16:0 CoA Isohexadecanoyl-CoA => CoA + H+ + 1,2-diisohexadecanoyl-sn-glycerol 3-phosphate (14-methyl-pentadecanoyl, iso-C16) in the cytosol. isohexadecanoyl-1-acylglycerol-3-phosphate O-acyltransferase (EC 2.3.1.51), encoded by ACIN5047_RS07545 or ACIN5047_RS08750.
- CTP + H+ + 1,2-diisohexadecanoyl-sn-glycerol 3-phosphate (14-methyl-pentadecanoyl, iso-C16) => CDP-1,2-diisohexadecanoylglycerol (14-methyl-pentadecanoyl, iso-C16) + Diphosphate in the cytosol. isohexadecanoyl-phosphatidate cytidylyltransferase (EC 2.7.7.41), encoded by ACIN5047_RS18870.
- CDP-1,2-diisohexadecanoylglycerol (14-methyl-pentadecanoyl, iso-C16) + Glycerol 3-phosphate => CMP + H+ + Phosphatidylglycerophosphate (14-methylpentadecanoyl, iso-C16) in the cytosol. isohexadecanoyl-CDPdiacylglycerolsn-glycerol-3-phosphate 3-phosphatidyltransferase (EC 2.7.8.5), encoded by ACIN5047_RS10440.
- H2O + Phosphatidylglycerophosphate (14-methylpentadecanoyl, iso-C16) => Phosphatidylglycerol (14-methylpentadecanoyl, iso-C16) + phosphate in the cytosol. isohexadecanoyl-Phosphatidylglycerophosphate phosphohydrolase (EC 3.1.3.27), encoded by ACIN5047_RS0104200.
- CDP-1,2-diisohexadecanoylglycerol (14-methyl-pentadecanoyl, iso-C16) + L-serine => CMP + H+ + Phosphatidylserine (14-methyl-pentadecanoyl, iso-C16) in the cytosol. isohexadecanoyl-CDPdiacylglycerol-serine O-phosphatidyltransferase (EC 2.7.8.8), encoded by ACIN5047_RS04970.
- H+ + Phosphatidylserine (14-methyl-pentadecanoyl, iso-C16) => CO2 + Phosphatidylethanolamine (14-methyl-pentadecanoyl, iso-C16) in the cytosol. isohexadecanoyl-phosphatidylserine decarboxylase (EC 4.1.1.65), encoded by ACIN5047_RS19740.
- Glycerol 3-phosphate + H+ + fa6coa,Iso-C16:0 CoA Isohexadecanoyl-CoA => 1-isohexadecanoyl-sn-glycerol 3-phosphate (14-methyl-pentadecanoyl, iso-C16) + CoA in the cytosol. isohexadecanoyl-glycerol-3-phosphate O-acyltransferase (EC 2.3.1.15), encoded by ACIN5047_RS04590.
- 1-anteisopentadecanoyl-sn-glycerol 3-phosphate (12-methyl-tetradecanoyl, anteiso-C15) + fa4coa,Anteiso-C15:0 CoA Anteisopentadecanoyl-CoA => CoA + H+ + 1,2-dianteisopentadecanoyl-sn-glycerol 3-phosphate (12-methyl-tetradecanoyl, anteiso-C15) in the cytosol. anteisopentadecanoyl-1-acylglycerol-3-phosphate O-acyltransferase (EC 2.3.1.51), encoded by ACIN5047_RS07545 or ACIN5047_RS08750.
- CTP + H+ + 1,2-dianteisopentadecanoyl-sn-glycerol 3-phosphate (12-methyl-tetradecanoyl, anteiso-C15) => CDP-1,2-dianteisopentadecanoylglycerol (12-methyl-tetradecanoyl, anteiso-C15) + Diphosphate in the cytosol. anteisopentadecanoyl-phosphatidate cytidylyltransferase (EC 2.7.7.41), encoded by ACIN5047_RS18870.
- CDP-1,2-dianteisopentadecanoylglycerol (12-methyl-tetradecanoyl, anteiso-C15) + Glycerol 3-phosphate => CMP + H+ + Phosphatidylglycerophosphate (12-methyl-tetradecanoyl, anteiso-C15) in the cytosol. anteisopentadecanoyl-CDPdiacylglycerolsn-glycerol-3-phosphate 3-phosphatidyltransferase (EC 2.7.8.5), encoded by ACIN5047_RS10440.
- H2O + Phosphatidylglycerophosphate (12-methyl-tetradecanoyl, anteiso-C15) => Phosphatidylglycerol (12-methyl-tetradecanoyl, anteiso-C15) + phosphate in the cytosol. anteisopentadecanoyl-Phosphatidylglycerophosphate phosphohydrolase (EC 3.1.3.27), encoded by ACIN5047_RS0104200.
- CDP-1,2-dianteisopentadecanoylglycerol (12-methyl-tetradecanoyl, anteiso-C15) + L-serine => CMP + H+ + Phosphatidylserine (12-methyl-tetradecanoyl, anteiso-C15) in the cytosol. anteisopentadecanoyl-CDPdiacylglycerol-serine O-phosphatidyltransferase (EC 2.7.8.8), encoded by ACIN5047_RS04970.
- H+ + Phosphatidylserine (12-methyl-tetradecanoyl, anteiso-C15) => CO2 + Phosphatidylethanolamine (12-methyl-tetradecanoyl, anteiso-C15) in the cytosol. anteisopentadecanoyl-phosphatidylserine decarboxylase (EC 4.1.1.65), encoded by ACIN5047_RS19740.
- fa4coa,Anteiso-C15:0 CoA Anteisopentadecanoyl-CoA + Glycerol 3-phosphate + H+ => 1-anteisopentadecanoyl-sn-glycerol 3-phosphate (12-methyl-tetradecanoyl, anteiso-C15) + CoA in the cytosol. anteisopentadecanoyl-glycerol-3-phosphate O-acyltransferase (EC 2.3.1.15), encoded by ACIN5047_RS04590.
- 1-anteisoheptadecanoyl-sn-glycerol 3-phosphate (14-methyl-hexadecanoyl, anteiso-C17) + fa12coa,Anteiso-C17:0 CoA Anteisoheptadecanoyl-CoA => CoA + 1,2-dianteisoheptadecanoyl-sn-glycerol 3-phosphate (14-methyl-hexadecanoyl, anteiso-C17) in the cytosol. anteisoheptadecanoyl-1-acylglycerol-3-phosphate O-acyltransferase (EC 2.3.1.51), encoded by ACIN5047_RS07545 or ACIN5047_RS08750.
- CTP + H+ + 1,2-dianteisoheptadecanoyl-sn-glycerol 3-phosphate (14-methyl-hexadecanoyl, anteiso-C17) => CDP-1,2-dianteisoheptadecanoylglycerol (14-methyl-hexadecanoyl, anteiso-C17) + Diphosphate in the cytosol. anteisoheptadecanoyl-phosphatidate cytidylyltransferase (EC 2.7.7.41), encoded by ACIN5047_RS18870.
- CDP-1,2-dianteisoheptadecanoylglycerol (14-methyl-hexadecanoyl, anteiso-C17) + Glycerol 3-phosphate => CMP + H+ + Phosphatidylglycerophosphate (14-methyl-hexadecanoyl, anteiso-C17) in the cytosol. anteisoheptadecanoyl-CDPdiacylglycerolsn-glycerol-3-phosphate 3-phosphatidyltransferase (EC 2.7.8.5), encoded by ACIN5047_RS10440.
- H2O + Phosphatidylglycerophosphate (14-methyl-hexadecanoyl, anteiso-C17) => Phosphatidylglycerol (14-methyl-hexadecanoyl, anteiso-C17) + phosphate in the cytosol. anteisoheptadecanoyl-Phosphatidylglycerophosphate phosphohydrolase (EC 3.1.3.27), encoded by ACIN5047_RS0104200.
- CDP-1,2-dianteisoheptadecanoylglycerol (14-methyl-hexadecanoyl, anteiso-C17) + L-serine => CMP + H+ + Phosphatidylserine (14-methyl-hexadecanoyl, anteiso-C17) in the cytosol. anteisoheptadecanoyl-CDPdiacylglycerol-serine O-phosphatidyltransferase (EC 2.7.8.8), encoded by ACIN5047_RS04970.
- H+ + Phosphatidylserine (14-methyl-hexadecanoyl, anteiso-C17) => CO2 + Phosphatidylethanolamine (14-methyl-hexadecanoyl, anteiso-C17) in the cytosol. anteisoheptadecanoyl-phosphatidylserine decarboxylase (EC 4.1.1.65), encoded by ACIN5047_RS19740.
- fa12coa,Anteiso-C17:0 CoA Anteisoheptadecanoyl-CoA + Glycerol 3-phosphate => 1-anteisoheptadecanoyl-sn-glycerol 3-phosphate (14-methyl-hexadecanoyl, anteiso-C17) + CoA in the cytosol. anteisoheptadecanoyl-glycerol-3-phosphate O-acyltransferase (EC 2.3.1.15), encoded by ACIN5047_RS04590.
- ATP + CoA + Pimelate => AMP + Pimeloyl-CoA + Diphosphate in the cytosol. 6-carboxyhexanoate-CoA ligase (EC 6.2.1.14), no gene assigned.
- 1,2-Diacyl-sn-glycerol (didodecanoyl, n-C12:0) + ATP => ADP + H+ + 1,2-didodecanoyl-sn-glycerol 3-phosphate in the cytosol. diacylglycerol kinase (n-C12:0) (EC 2.7.1.107), encoded by ACIN5047_RS17355.
- CTP + H+ + 1,2-didodecanoyl-sn-glycerol 3-phosphate => CDP-1,2-didodecanoylglycerol + Diphosphate in the cytosol. CDP-diacylglycerol synthetase (n-C12:0) (EC 2.7.7.41), encoded by ACIN5047_RS18870.
- CDP-1,2-didodecanoylglycerol + Glycerol 3-phosphate => CMP + H+ + Phosphatidylglycerophosphate (didodecanoyl, n-C12:0) in the cytosol. Phosphatidylglycerol synthase (n-C12:0) (EC 2.7.8.5), encoded by ACIN5047_RS10440.
- H2O + Phosphatidylglycerophosphate (didodecanoyl, n-C12:0) => Phosphatidylglycerol (didodecanoyl, n-C12:0) + phosphate in the cytosol. phosphatidylglycerol phosphate phosphatase (n-C14:0) (EC 3.1.3.27), encoded by ACIN5047_RS0104200.
- CDP-1,2-didodecanoylglycerol + L-serine => CMP + H+ + phosphatidylserine (didodecanoyl, n-C12:0) in the cytosol. Phosphatidylserine syntase (n-C12:0) (EC 2.7.8.8), encoded by ACIN5047_RS04970.
- H+ + phosphatidylserine (didodecanoyl, n-C12:0) => CO2 + phosphatidylethanolamine (didodecanoyl, n-C12:0) in the cytosol. Phosphatidylserine decarboxylase (n-C12:0) (EC 4.1.1.65), encoded by ACIN5047_RS19740.
- 1,2-Diacyl-sn-glycerol (ditetradecanoyl, n-C14:0) + ATP => ADP + H+ + 1,2-ditetradecanoyl-sn-glycerol 3-phosphate in the cytosol. diacylglycerol kinase (n-C14:0) (EC 2.7.1.107), encoded by ACIN5047_RS17355.
- 1,2-Diacyl-sn-glycerol (ditetradec-7-enoyl, n-C14:1) + ATP => ADP + H+ + 1,2-ditetradec-7-enoyl-sn-glycerol 3-phosphate in the cytosol. diacylglycerol kinase (n-C14:1) (EC 2.7.1.107), encoded by ACIN5047_RS17355.
- CTP + H+ + 1,2-ditetradec-7-enoyl-sn-glycerol 3-phosphate => CDP-1,2-ditetradec-7-enoylglycerol + Diphosphate in the cytosol. CDP-diacylglycerol synthetase (n-C14:1) (EC 2.7.7.41), encoded by ACIN5047_RS18870.
- CDP-1,2-ditetradec-7-enoylglycerol + Glycerol 3-phosphate => CMP + H+ + Phosphatidylglycerophosphate (ditetradec-7-enoyl, n-C14:1) in the cytosol. Phosphatidylglycerol synthase (n-C14:1) (EC 2.7.8.5), encoded by ACIN5047_RS10440.

Subsystem: Glycerophospholipid metabolism